BOFsensitivity_Yl (jdtibochab/sensitivityAnalysis): Butanoate metabolism
Organism: Yarrowia lipolytica CLIB122
3 reactions and 3 genes.

1. 4-aminobutyrate transaminase
   2-Oxoglutarate + 4-Aminobutanoate -> L-Glutamate + Succinic semialdehyde  (cytosol)
   Genes: YALI0E18238g

2. glutamate decarboxylase
   H+ + L-Glutamate -> CO2 + 4-Aminobutanoate  (cytosol)
   Genes: YALI0F08415g

3. succinate-semialdehyde dehydrogenase (NADP)
   H2O + NADP+ + Succinic semialdehyde -> 2 H+ + NADPH + Succinate  (cytosol)
   Genes: YALI0F26191g